metaCycRxns (SysBioChalmers/RAVEN): L-tryptophan degradation I (via anthranilate)
Organism: an organism or community that the file does not name
3 reactions.

1. D-tryptophan:oxygen 2,3-oxidoreductase (decyclizing) (RXN-8665), EC 1.13.11.11, 1.13.11.52
   O2 + L-Tryptophan → N-formyl-L-kynurenine

2. aryl-formylamine amidohydrolase (ARYLFORMAMIDASE-RXN), EC 3.5.1.9
   N-formyl-L-kynurenine + H2O → L-Kynurenine + Formate + H+

3. L-Kynurenine hydrolase (KYNURENINASE-RXN), EC 3.7.1.3
   L-Kynurenine + H2O → Anthranilate + L-Alanine + H+